Alcanivorax-pacificus (paromita98/RECONSTRUCTION-OF-GENOME-SCALE-METABOLIC-MODEL): phytol degradation
Organism: Isoalcanivorax pacificus
80 reactions and 11 genes.

1. 2,5-dioxopentanoate:NADP+ 5-oxidoreductase (rxn00196_c0), EC 1.2.1.3, 1.1.1.70
   H2O + NADP + 2,5-Dioxopentanoate <-> 2 H+ + 2-Oxoglutarate + NADPH  (cytosol)
   Genes: NZ_CP004387_1_122227_120842 or NZ_CP004387_1_1313440_1312046 or NZ_CP004387_1_1556292_1557737 or NZ_CP004387_1_1605592_1607118 or NZ_CP004387_1_2084304_2082997 or NZ_CP004387_1_2840648_2839215 or NZ_CP004387_1_773321_771885

2. Ethanol:NAD+ oxidoreductase (rxn00543_c0), EC 1.1.1.1
   NAD + Ethanol <-> H+ + NADH + Acetaldehyde  (cytosol)

3. Acetaldehyde:NAD+ oxidoreductase (rxn00506_c0), EC 1.2.1.5
   H2O + NAD + Acetaldehyde -> 2 H+ + NADH + Acetate  (cytosol)
   Genes: NZ_CP004387_1_122227_120842 or NZ_CP004387_1_1313440_1312046 or NZ_CP004387_1_1556280_1557737 or NZ_CP004387_1_1605592_1607118 or NZ_CP004387_1_2084304_2082997 or NZ_CP004387_1_773321_771885

4. 3-aminopropanal:NAD+ oxidoreductase (rxn00653_c0), EC 1.2.1.5
   2 H+ + NADH + beta-Alanine <-> H2O + NAD + 3-Aminopropanal  (cytosol)
   Genes: NZ_CP004387_1_122227_120842 or NZ_CP004387_1_1313440_1312046 or NZ_CP004387_1_1556280_1557737 or NZ_CP004387_1_1605592_1607118 or NZ_CP004387_1_2084304_2082997 or NZ_CP004387_1_773321_771885

5. Glycerol:NAD+ oxidoreductase (rxn00763_c0), EC 1.1.1.1
   NAD + Glycerol <-> H+ + NADH + D-Glyceraldehyde  (cytosol)

6. D-Glyceraldehyde:NAD+ oxidoreductase (rxn01286_c0), EC 1.2.1.3, 1.1.1.70
   H2O + NAD + D-Glyceraldehyde -> 2 H+ + NADH + Glycerate  (cytosol)
   Genes: NZ_CP004387_1_122227_120842 or NZ_CP004387_1_1313440_1312046 or NZ_CP004387_1_1556292_1557737 or NZ_CP004387_1_1605592_1607118 or NZ_CP004387_1_2084304_2082997 or NZ_CP004387_1_773321_771885

7. Butanoate:CoA ligase (AMP-forming) (rxn00873_c0), EC 6.2.1.3
   ATP + CoA + Butyrate -> PPi + H+ + AMP + Butyryl-CoA  (cytosol)

8. hexadecanoyl-CoA:NADP+ trans-2-oxidoreductase (rxn00945_c0), EC 1.3.1.38
   H+ + NADPH + (2E)-Hexadecenoyl-CoA -> NADP + Palmitoyl-CoA  (cytosol)
   Genes: NZ_CP004387_1_1494239_1495354 or NZ_CP004387_1_2285485_2286348

9. Palmitate:CoA ligase (AMP-forming) (rxn00947_c0), EC 6.2.1.3
   ATP + CoA + Palmitate -> PPi + H+ + AMP + Palmitoyl-CoA  (cytosol)

10. 4-Aminobutyraldehyde:NAD+ oxidoreductase (rxn01459_c0), EC 1.2.1.3, 1.1.1.70
   H2O + NADP + 4-Aminobutanal -> 2 H+ + NADPH + GABA  (cytosol)
   Genes: NZ_CP004387_1_122227_120842 or NZ_CP004387_1_1313440_1312046 or NZ_CP004387_1_1556292_1557737 or NZ_CP004387_1_1605592_1607118 or NZ_CP004387_1_2084304_2082997 or NZ_CP004387_1_773321_771885

11. Retinol:NAD+ oxidoreductase (rxn01530_c0), EC 1.1.1.1
   NAD + Retinol <-> H+ + Retinal + NADH  (cytosol)

12. Propane-1,3-diol:NAD+ 1-oxidoreductase (rxn01710_c0), EC 1.1.1.1
   H+ + NADH + Propanal <-> NAD + Optal  (cytosol)

13. 4-aminobutanal:NAD+ 1-oxidoreductase (rxn01851_c0), EC 1.2.1.3, 1.1.1.70
   H2O + NAD + 4-Aminobutanal -> 2 H+ + NADH + GABA  (cytosol)
   Genes: NZ_CP004387_1_122227_120842 or NZ_CP004387_1_1313440_1312046 or NZ_CP004387_1_1556292_1557737 or NZ_CP004387_1_1605592_1607118 or NZ_CP004387_1_2084304_2082997 or NZ_CP004387_1_773321_771885

14. Phenylethylalcohol:NAD+ oxidoreductase (rxn01902_c0), EC 1.1.1.1
   NAD + 2-phenylethanol <-> H+ + NADH + alpha-Tolualdehyde  (cytosol)

15. Indole-3-acetaldehyde:NAD+ oxidoreductase (rxn01937_c0), EC 1.2.1.3, 1.1.1.70
   H2O + NAD + Indoleacetaldehyde <-> 2 H+ + NADH + Indoleacetate  (cytosol)
   Genes: NZ_CP004387_1_122227_120842 or NZ_CP004387_1_1313440_1312046 or NZ_CP004387_1_1556292_1557737 or NZ_CP004387_1_1605592_1607118 or NZ_CP004387_1_2084304_2082997 or NZ_CP004387_1_773321_771885

16. 2-Propyn-1-al:NAD+ oxidoreductase (rxn02106_c0), EC 1.2.1.3, 1.1.1.70
   H2O + NAD + 2-Propyn-1-al <-> 2 H+ + NADH + Propynoate  (cytosol)
   Genes: NZ_CP004387_1_122227_120842 or NZ_CP004387_1_1313440_1312046 or NZ_CP004387_1_1556292_1557737 or NZ_CP004387_1_1605592_1607118 or NZ_CP004387_1_2084304_2082997 or NZ_CP004387_1_773321_771885

17. D-Glucuronolactone:NAD+ oxidoreductase (rxn02122_c0), EC 1.2.1.3, 1.1.1.70
   2 H2O + NAD + Glucurone -> 3 H+ + NADH + D-Glucarate  (cytosol)
   Genes: NZ_CP004387_1_122227_120842 or NZ_CP004387_1_1313440_1312046 or NZ_CP004387_1_1556292_1557737 or NZ_CP004387_1_1605592_1607118 or NZ_CP004387_1_2084304_2082997 or NZ_CP004387_1_773321_771885

18. 4-Trimethylammoniobutanal:NAD+ 1-oxidoreductase (rxn02350_c0), EC 1.2.1.47
   H2O + NAD + 4-Trimethylammoniobutanal <-> 2 H+ + NADH + gamma-butyrobetaine  (cytosol)
   Genes: NZ_CP004387_1_122227_120842 or NZ_CP004387_1_1313383_1312028 or NZ_CP004387_1_1556292_1557737 or NZ_CP004387_1_1605592_1607118 or NZ_CP004387_1_2084304_2082997 or NZ_CP004387_1_2840648_2839215 or NZ_CP004387_1_773321_771885

19. 3,4-Dihydroxyphenylacetaldehyde:NAD+ oxidoreductase (rxn02364_c0), EC 1.2.1.5
   H2O + NAD + Protocatechuatealdehyde <-> 2 H+ + NADH + Homoprotocatechuate  (cytosol)
   Genes: NZ_CP004387_1_122227_120842 or NZ_CP004387_1_1313440_1312046 or NZ_CP004387_1_1556280_1557737 or NZ_CP004387_1_1605592_1607118 or NZ_CP004387_1_2084304_2082997 or NZ_CP004387_1_773321_771885

20. trans-Oct-2-enoyl-CoA reductase (rxn02678_c0), EC 1.3.1.38
   H+ + NADPH + (2E)-Octenoyl-CoA -> NADP + Octanoyl-CoA  (cytosol)
   Genes: NZ_CP004387_1_1494239_1495354 or NZ_CP004387_1_2285485_2286348

21. trans-Dodec-2-enoyl-CoA reductase (rxn02719_c0), EC 1.3.1.38
   H+ + NADPH + (2E)-Dodecenoyl-CoA -> NADP + Lauroyl-CoA  (cytosol)
   Genes: NZ_CP004387_1_1494239_1495354 or NZ_CP004387_1_2285485_2286348

22. (S)-Methylmalonate semialdehyde:NAD+ oxidoreductase (rxn02729_c0), EC 1.2.1.3, 1.1.1.70
   H2O + NAD + 3-Oxo-2-methylpropanoate <-> 2 H+ + NADH + Methylmalonate  (cytosol)
   Genes: NZ_CP004387_1_122227_120842 or NZ_CP004387_1_1313440_1312046 or NZ_CP004387_1_1556292_1557737 or NZ_CP004387_1_1605592_1607118 or NZ_CP004387_1_2084304_2082997 or NZ_CP004387_1_773321_771885

23. trans-Tetradec-2-enoyl-CoA reductase (rxn02802_c0), EC 1.3.1.38
   H+ + NADPH + (2E)-Tetradecenoyl-CoA -> NADP + Myristoyl-CoA  (cytosol)
   Genes: NZ_CP004387_1_1494239_1495354 or NZ_CP004387_1_2285485_2286348

24. Imidazole acetaldehyde:NAD+ oxidoreductase (rxn02853_c0), EC 1.2.1.3, 1.1.1.70
   H2O + NAD + Imidazole acetaldehyde <-> 2 H+ + NADH + 4-Imidazoleacetate  (cytosol)
   Genes: NZ_CP004387_1_122227_120842 or NZ_CP004387_1_1313440_1312046 or NZ_CP004387_1_1556292_1557737 or NZ_CP004387_1_1605592_1607118 or NZ_CP004387_1_2084304_2082997 or NZ_CP004387_1_773321_771885

25. 4-Hydroxyphenylethanol:NAD+ oxidoreductase (rxn02996_c0), EC 1.1.1.1
   NAD + Tyrosol <-> H+ + NADH + 4-Hydroxyphenylacetaldehyde  (cytosol)

26. trans-Dec-2-enoyl-CoA reductase (rxn03252_c0), EC 1.3.1.38
   H+ + NADPH + (2E)-Decenoyl-CoA -> NADP + Decanoyl-CoA  (cytosol)
   Genes: NZ_CP004387_1_1494239_1495354 or NZ_CP004387_1_2285485_2286348

27. rxn03282 (rxn03282_c0), EC 1.1.1.1
   NAD + 5beta-Cholestane-3alpha,7alpha,26-triol <-> H+ + NADH + 3alpha,7alpha-Dihydroxy-5beta-cholestan-26-al  (cytosol)

28. 3alpha,7alpha-Dihydroxy-5beta-cholestan-26-al:NAD+ oxidoreductase (rxn03106_c0), EC 1.2.1.3, 1.1.1.70
   H2O + NAD + 3alpha,7alpha-Dihydroxy-5beta-cholestan-26-al <-> 2 H+ + NADH + 3alpha,7alpha-Dihydroxy-5beta-cholestanate  (cytosol)
   Genes: NZ_CP004387_1_122227_120842 or NZ_CP004387_1_1313440_1312046 or NZ_CP004387_1_1556292_1557737 or NZ_CP004387_1_1605592_1607118 or NZ_CP004387_1_2084304_2082997 or NZ_CP004387_1_773321_771885

29. 3,4-Dihydroxyphenylethyleneglycol:NAD+ oxidoreductase (rxn03333_c0), EC 1.1.1.1
   NAD + 3,4-Dihydroxyphenylethyleneglycol <-> H+ + NADH + 3,4-Dihydroxymandelaldehyde  (cytosol)

30. 3,4-Dihydroxymandelaldehyde:NAD+ oxidoreductase (rxn03335_c0), EC 1.2.1.5
   H2O + NAD + 3,4-Dihydroxymandelaldehyde <-> 2 H+ + NADH + Dihydroxymandelic acid  (cytosol)
   Genes: NZ_CP004387_1_122227_120842 or NZ_CP004387_1_1313440_1312046 or NZ_CP004387_1_1556280_1557737 or NZ_CP004387_1_1605592_1607118 or NZ_CP004387_1_2084304_2082997 or NZ_CP004387_1_773321_771885

31. 3-Methoxy-4-hydroxyphenylglycolaldehyde:NAD+ oxidoreductase (rxn03343_c0), EC 1.2.1.5
   H2O + NAD + 3-Methoxy-4-hydroxyphenylglycolaldehyde <-> 2 H+ + NADH + Vanillylmandelic acid  (cytosol)
   Genes: NZ_CP004387_1_122227_120842 or NZ_CP004387_1_1313440_1312046 or NZ_CP004387_1_1556280_1557737 or NZ_CP004387_1_1605592_1607118 or NZ_CP004387_1_2084304_2082997 or NZ_CP004387_1_773321_771885

32. 5-Hydroxyindoleacetaldehyde:NAD+ oxidoreductase (rxn03354_c0), EC 1.2.1.3, 1.1.1.70
   H2O + NAD + 5-Hydroxyindoleacetaldehyde <-> 2 H+ + NADH + 5-Hydroxyindoleacetate  (cytosol)
   Genes: NZ_CP004387_1_122227_120842 or NZ_CP004387_1_1313440_1312046 or NZ_CP004387_1_1556292_1557737 or NZ_CP004387_1_1605592_1607118 or NZ_CP004387_1_2084304_2082997 or NZ_CP004387_1_773321_771885

33. N4-Acetylaminobutanal:NAD+ oxidoreductase (rxn03423_c0), EC 1.2.1.3, 1.1.1.70
   H2O + NAD + N4-Acetylaminobutanal <-> 2 H+ + NADH + 4-Acetamidobutanoate  (cytosol)
   Genes: NZ_CP004387_1_122227_120842 or NZ_CP004387_1_1313440_1312046 or NZ_CP004387_1_1556292_1557737 or NZ_CP004387_1_1605592_1607118 or NZ_CP004387_1_2084304_2082997 or NZ_CP004387_1_773321_771885

34. Chloroacetaldehyde:NAD+ oxidoreductase (rxn03598_c0), EC 1.2.1.3, 1.1.1.70
   H2O + NAD + 2-Chloroethanal <-> 2 H+ + NADH + Chloroacetic acid  (cytosol)
   Genes: NZ_CP004387_1_122227_120842 or NZ_CP004387_1_1313440_1312046 or NZ_CP004387_1_1556292_1557737 or NZ_CP004387_1_1605592_1607118 or NZ_CP004387_1_2084304_2082997 or NZ_CP004387_1_773321_771885

35. 3-Methylbutanol:NAD(P) oxidoreductase (rxn03955_c0), EC 1.1.1.1
   NAD + Isoamyl alcohol <-> H+ + NADH + 3-Methylbutanal  (cytosol)

36. Aldehyde:NAD+ oxidoreductase (rxn04234_c0), EC 1.2.1.3, 1.1.1.70
   H2O + NAD + Perillaldehyde <-> 2 H+ + NADH + Perillic acid  (cytosol)
   Genes: NZ_CP004387_1_122227_120842 or NZ_CP004387_1_1313440_1312046 or NZ_CP004387_1_1556292_1557737 or NZ_CP004387_1_1605592_1607118 or NZ_CP004387_1_2084304_2082997 or NZ_CP004387_1_773321_771885

37. 1-hydroxymethylnaphthalene:NAD+ oxidoreductase (rxn04726_c0), EC 1.1.1.1
   NAD + 1-Naphthalenemethanol <-> H+ + NADH + 1-Naphthaldehyde  (cytosol)

38. (2-naphthyl)methanol:NAD+ oxidoreductase (rxn04736_c0), EC 1.1.1.1
   NAD + (2-Naphthyl)methanol <-> H+ + NADH + 2-Naphthaldehyde  (cytosol)

39. trans-Hex-2-enoyl-CoA reductase (rxn04793_c0), EC 1.3.1.38
   H+ + NADPH + (2E)-Hexenoyl-CoA -> NADP + Hexanoyl-CoA  (cytosol)
   Genes: NZ_CP004387_1_1494239_1495354 or NZ_CP004387_1_2285485_2286348

40. Trichloroethanol:NAD+ oxidoreductase (rxn04908_c0), EC 1.1.1.1
   H+ + NADH + Chloral hydrate -> H2O + NAD + Trichloroethanol  (cytosol)

41. FACOAL140(ISO) (rxn05247_c0), EC 6.2.1.3
   ATP + CoA + fa1 -> PPi + AMP + fa1coa  (cytosol)

42. FACOAL150(anteiso) (rxn05248_c0), EC 6.2.1.3
   ATP + CoA + fa4 -> PPi + AMP + fa4coa  (cytosol)

43. FACOAL150(ISO) (rxn05249_c0), EC 6.2.1.3
   ATP + CoA + fa3 -> PPi + AMP + fa3coa  (cytosol)

44. FACOAL160(ISO) (rxn05250_c0), EC 6.2.1.3
   ATP + CoA + fa6 -> PPi + AMP + fa6coa  (cytosol)

45. FACOAL170(anteiso) (rxn05251_c0), EC 6.2.1.3
   ATP + CoA + fa12 -> PPi + AMP + fa12coa  (cytosol)

46. FACOAL170(ISO) (rxn05252_c0), EC 6.2.1.3
   ATP + CoA + fa11 -> PPi + AMP + fa11coa  (cytosol)

47. acyl-coenzyme A ligase (rxn05736_c0), EC 6.2.1.3
   ATP + CoA + Myristic acid -> PPi + H+ + AMP + Myristoyl-CoA  (cytosol)

48. rxn07575 (rxn07575_c0), EC 1.3.1.38
   NADPH + (2E)-Octadecenoyl-CoA -> NADP + strcoa  (cytosol)
   Genes: NZ_CP004387_1_2285485_2286348

49. fatty-acid-CoA ligase (decanoate transport via vectoral Co-A coupling) (rxn08448_c0), EC 6.2.1.3
   ATP [cytosol] + CoA [cytosol] + H+ [extracellular space] + Decanoate [extracellular space] -> PPi [cytosol] + 2 H+ [cytosol] + AMP [cytosol] + Decanoyl-CoA [cytosol]

50. fatty-acid-CoA ligase (dodecanoate transport via vectoral Co-A coupling) (rxn08449_c0), EC 6.2.1.3
   ATP [cytosol] + CoA [cytosol] + H+ [extracellular space] + ddca [extracellular space] -> PPi [cytosol] + 2 H+ [cytosol] + AMP [cytosol] + Lauroyl-CoA [cytosol]

51. fatty-acid-CoA ligase (tetradecanoate transport via vectoral Co-A coupling) (rxn08450_c0), EC 6.2.1.3
   ATP [cytosol] + CoA [cytosol] + H+ [extracellular space] + Myristic acid [extracellular space] -> PPi [cytosol] + 2 H+ [cytosol] + AMP [cytosol] + Myristoyl-CoA [cytosol]

52. fatty-acid-CoA ligase (tetradecenoate transport via vectoral Co-A coupling) (rxn08451_c0), EC 6.2.1.3
   ATP [cytosol] + CoA [cytosol] + H+ [extracellular space] + tetradecenoate [extracellular space] -> PPi [cytosol] + H+ [cytosol] + AMP [cytosol] + Tetradecenoyl-CoA [cytosol]

53. fatty-acid-CoA ligase (hexadecanoate transport via vectoral Co-A coupling) (rxn08452_c0), EC 6.2.1.3
   ATP [cytosol] + CoA [cytosol] + H+ [extracellular space] + Palmitate [extracellular space] -> PPi [cytosol] + 2 H+ [cytosol] + AMP [cytosol] + Palmitoyl-CoA [cytosol]

54. fatty-acid-CoA ligase (hexadecenoate transport via vectoral Co-A coupling) (rxn08453_c0), EC 6.2.1.3
   ATP [cytosol] + CoA [cytosol] + H+ [extracellular space] + hexadecenoate [extracellular space] -> PPi [cytosol] + H+ [cytosol] + AMP [cytosol] + Hexadecenoyl-CoA [cytosol]

55. fatty-acid-CoA ligase (octadecanoate transport via vectoral Co-A coupling) (rxn08454_c0), EC 6.2.1.3
   ATP [cytosol] + CoA [cytosol] + H+ [extracellular space] + ocdca [extracellular space] -> PPi [cytosol] + 2 H+ [cytosol] + AMP [cytosol] + strcoa [cytosol]

56. fatty-acid-CoA ligase (octadecenoate transport via vectoral Co-A coupling) (rxn08455_c0), EC 6.2.1.3
   ATP [cytosol] + CoA [cytosol] + H+ [extracellular space] + octadecenoate [extracellular space] -> PPi [cytosol] + H+ [cytosol] + AMP [cytosol] + Octadecenoyl-CoA [cytosol]

57. fatty-acid-CoA ligase (hexanoate transport via vectoral Co-A coupling) (rxn08456_c0), EC 6.2.1.3
   ATP [cytosol] + CoA [cytosol] + H+ [extracellular space] + Hexanoate [extracellular space] -> PPi [cytosol] + 2 H+ [cytosol] + AMP [cytosol] + Hexanoyl-CoA [cytosol]

58. fatty-acid-CoA ligase (octanoate transport via vectoral Co-A coupling) (rxn08457_c0), EC 6.2.1.3
   ATP [cytosol] + CoA [cytosol] + H+ [extracellular space] + octanoate [extracellular space] -> PPi [cytosol] + 2 H+ [cytosol] + AMP [cytosol] + Octanoyl-CoA [cytosol]

59. fatty-acid--CoA ligase (octadecynoate) (rxn09447_c0), EC 6.2.1.3
   ATP + CoA + octadecynoate -> PPi + AMP + Octadecynoyl-CoA  (cytosol)

60. acyl-coenzyme A ligase (rxn09449_c0), EC 6.2.1.3
   ATP + CoA + ocdca -> PPi + H+ + AMP + strcoa  (cytosol)

61. acyl-coenzyme A ligase (rxn09452_c0), EC 6.2.1.3
   ATP + CoA + ddca -> PPi + H+ + AMP + Lauroyl-CoA  (cytosol)

62. fatty-acid--CoA ligase (decanoate), peroxisomal (rxn09453_c0), EC 6.2.1.3
   ATP + CoA + Decanoate -> PPi + H+ + AMP + Decanoyl-CoA  (cytosol)

63. 1-octanal dehydrogenase (NAD+) (rxn09975_c0), EC 1.2.1.3, 1.1.1.70
   H2O + NAD + octanal <-> 2 H+ + NADH + octanoate  (cytosol)
   Genes: NZ_CP004387_1_122227_120842 or NZ_CP004387_1_1313440_1312046 or NZ_CP004387_1_1556292_1557737 or NZ_CP004387_1_1605592_1607118 or NZ_CP004387_1_2084304_2082997 or NZ_CP004387_1_773321_771885

64. octanoyl-CoA ligase (rxn09444_c0), EC 6.2.1.3
   ATP + CoA + octanoate -> PPi + H+ + AMP + Octanoyl-CoA  (cytosol)

65. fatty aldehyde dehydrogenase (rxn19124_c0), EC 1.2.1.3, 1.1.1.70
   H2O + NAD + 1-Octanal <-> 2 H+ + NADH + octanoate  (cytosol)
   Genes: NZ_CP004387_1_122227_120842 or NZ_CP004387_1_1313440_1312046 or NZ_CP004387_1_1556292_1557737 or NZ_CP004387_1_1605592_1607118 or NZ_CP004387_1_2084304_2082997 or NZ_CP004387_1_773321_771885

66. fatty-acid--CoA ligase (Iso-C16:1) (rxn10019_c0), EC 6.2.1.3
   ATP + CoA + Fatty acid (Iso-C16:1) <-> PPi + H+ + AMP + Iso-C16:1 CoA  (cytosol)

67. fatty-acid--CoA ligase (anteiso-C17:1) (rxn10020_c0), EC 6.2.1.3
   ATP + CoA + Fatty acid (Anteiso-C17:1) <-> PPi + H+ + AMP + Anteiso-C17:1 CoA  (cytosol)

68. fatty-acid--CoA ligase (Iso-C17:1) (rxn10021_c0), EC 6.2.1.3
   ATP + CoA + Fatty acid (Iso-C17:1) <-> PPi + H+ + AMP + Iso-C17:1 CoA  (cytosol)

69. fatty-acid--CoA ligase (Iso-C14:0) (rxn10404_c0), EC 6.2.1.3
   ATP + CoA + fa1 -> PPi + AMP + Iso-C14:0 CoA  (cytosol)

70. fatty-acid--CoA ligase (anteiso-C15:0) (rxn10405_c0), EC 6.2.1.3
   ATP + CoA + fa4 -> PPi + AMP + Anteiso-C15:0 CoA  (cytosol)

71. fatty-acid--CoA ligase (Iso-C15:0) (rxn10406_c0), EC 6.2.1.3
   ATP + CoA + fa3 -> PPi + AMP + Iso-C15:0 CoA  (cytosol)

72. fatty-acid--CoA ligase (Iso-C16:0) (rxn10407_c0), EC 6.2.1.3
   ATP + CoA + fa6 -> PPi + AMP + Iso-C16:0 CoA  (cytosol)

73. fatty-acid--CoA ligase (Iso-C17:0) (rxn10409_c0), EC 6.2.1.3
   ATP + CoA + fa11 -> PPi + AMP + Iso-C17:0 CoA  (cytosol)

74. alcophosphamide:NAD+ oxidoreductase (rxn11809_c0), EC 1.1.1.1
   H+ + NADH + Aldophosphamide <-> NAD + Alcophosphamide  (cytosol)

75. 2-phenyl-1,3-propanediol monocarbamate:NAD+ oxidoreductase (rxn11834_c0), EC 1.1.1.1
   NAD + 2-Phenyl-1,3-propanediol monocarbamate <-> H+ + NADH + 3-Carbamoyl-2-phenylpropionaldehyde  (cytosol)

76. 4-hydroxy-5-phenyltetrahydro-1,3-oxazin-2-one:NAD+ oxidoreductase (rxn11838_c0), EC 1.1.1.1
   NAD + 4-Hydroxy-5-phenyltetrahydro-1,3-oxazin-2-one <-> H+ + NADH + 5-Phenyl-1,3-oxazinane-2,4-dione  (cytosol)

77. acyl coa transferase (c18:1(c9)) (rxn12282_c0), EC 6.2.1.3
   ATP + CoA + Oleate -> PPi + H+ + AMP + cis-octadec-9-enoyl-coa  (cytosol)

78. trans-3-Chloro-2-propene-1-ol:NAD+ oxidoreductase (rxn14054_c0), EC 1.1.1.1
   NAD + trans-3-Chloro-2-propene-1-ol <-> H+ + NADH + 3-Chloroallyl aldehyde  (cytosol)

79. cis-3-Chloro-2-propene-1-ol:NAD+ oxidoreductase (rxn14089_c0), EC 1.1.1.1
   NAD + cis-3-Chloro-2-propene-1-ol <-> H+ + NADH + cis-3-Chloroallyl aldehyde  (cytosol)

80. 3-Butyn-1-al:NAD+ oxidoreductase (rxn33160_c0), EC 1.2.1.3, 1.1.1.70
   H2O + NAD + 3-Butyn-1-al <-> 2 H+ + NADH + 3-Butynoate  (cytosol)
   Genes: NZ_CP004387_1_122227_120842 or NZ_CP004387_1_1313440_1312046 or NZ_CP004387_1_1556292_1557737 or NZ_CP004387_1_1605592_1607118 or NZ_CP004387_1_2084304_2082997 or NZ_CP004387_1_773321_771885